# De Novo Triacylglycerol Biosynthesis TG(20:0/i-20:0/19:0) (SMP0034310, PW035212)

Organism: Homo sapiens
Category: Metabolite Pathway / Metabolic

## Summary
A triglyceride (TG, triacylglycerol, TAG, or triacylglyceride) is an ester derived from glycerol and three fatty acids. Triglycerides are the main constituents of body fat in humans and other animals, as well as vegetable fat. They are also present in the blood to enable the bidirectional transference of adipose fat and blood glucose from the liver, and are a major component of human skin oils. (Wikipedia) De novo biosynthesis of triglycerides is also known as the phosphatidic acid pathway, and it is mainly associated with the liver and adipose tissue. All membrane-localized enzymes are coloured dark green in the image. First, dihydroxyacetone phosphate (or glycerone phosphate) from glycolysis is used by the cytosolic enzyme glycerol-3-phosphate dehydrogenase [NAD(+)] to synthesize sn-glycerol 3-phosphate. Second, the mitochondrial outer membrane enzyme glycerol-3-phosphate acyltransferase esterifies an acyl-group to the sn-1 position of sn-glycerol 3-phosphate to form 1-acyl-sn-glycerol 3-phosphate (lysophosphatidic acid or LPA). The next three steps are localized to the endoplasmic reticulum membrane. The enzyme 1-acyl-sn-glycerol-3-phosphate acyltransferase converts LPA into phosphatidic acid (1,2-diacyl-sn-glycerol 3-phosphate) by esterifying an acyl-group to the sn-2 position of the glycerol backbone. Next, magnesium-dependent phosphatidate phosphatase catalyzes the conversion of phosphatidic acid into diacylglycerol. Last, the enzyme diacylglycerol O-acyltransferase synthesizes triacylglycerol from diacylglycerol and a fatty acyl-CoA.

## Reactions
1. NADH + Dihydroxyacetone phosphate + Hydrogen Ion => NAD + Glycerol 3-phosphate; catalyst: Glycerol-3-phosphate dehydrogenase [NAD(+)], cytoplasmic (GPD1)
2. Eicosanoyl-CoA + Glycerol 3-phosphate => Coenzyme A + LPA(20:0/0:0); catalyst: Glycerol-3-phosphate acyltransferase 1, mitochondrial (GPAM)
3. LPA(20:0/0:0) + Isoeicosanoyl-CoA => Coenzyme A + PA(20:0/i-20:0); catalyst: 1-acyl-sn-glycerol-3-phosphate acyltransferase alpha (AGPAT1)
4. Water + PA(20:0/i-20:0) => DG(20:0/i-20:0/0:0) + Phosphate; catalyst: Phosphatidate phosphatase LPIN1 (LPIN1)
5. Nonadecanoyl-CoA + DG(20:0/i-20:0/0:0) => Coenzyme A + TG(20:0/i-20:0/19:0); catalyst: Diacylglycerol O-acyltransferase 1 (DGAT1)

## Linked pathways
Glycolysis via Dihydroxyacetone phosphate

## Proteins
Glycerol-3-phosphate acyltransferase 1, mitochondrial (GPAM, Q9HCL2); Glycerol-3-phosphate dehydrogenase [NAD(+)], cytoplasmic (GPD1, P21695); 1-acyl-sn-glycerol-3-phosphate acyltransferase alpha (AGPAT1, Q99943); Diacylglycerol O-acyltransferase 1 (DGAT1, O75907); Phosphatidate phosphatase LPIN1 (LPIN1, Q14693)

## Metabolites
Coenzyme A; DG(20:0/i-20:0/0:0); Dihydroxyacetone phosphate; Eicosanoyl-CoA; Glycerol 3-phosphate; Hydrogen Ion; Isoeicosanoyl-CoA; LPA(20:0/0:0); NAD; NADH; Nonadecanoyl-CoA; PA(20:0/i-20:0); Phosphate; TG(20:0/i-20:0/19:0); Water

## References
PMID 18238778, PMID 21873652, PMID 16214399, PMID 8944226, PMID 24549054, PMID 7772607, PMID 14702039, PMID 17974005